Biotin metabolism in Propionibacterium propionicum F0230a
Subsystem of AGORA 1.03 Propionibacterium propionicum F0230a, a genome-scale metabolic model of Propionibacterium propionicum F0230a. It holds 4 reactions and 4 genes.

1. 8-amino-7-oxononanoate synthase, EC 2.3.1.47
   L-alanine + H+ + Pimeloyl-CoA <=> 8-Amino-7-oxononanoate + CO2 + CoA  (cytosol)
   Genes: g.27741.CDS.85

2. 8-amino-7-oxononanoate synthase (pimeloyl-ACP), EC 2.3.1.47
   L-alanine + H+ + Pimeloyl-ACP <=> 8-Amino-7-oxononanoate + acyl carrier protein + CO2  (cytosol)
   Genes: 767029.3.peg.740

3. biotin-carboxyl-carrier-protein:carbon-dioxide ligase (ADP-forming)
   Holocarboxylase (biotin covalent bound to Lys residue of apoC) + ATP + Bicarbonate => ADP + Carboxybiotin-carboxyl-carrier protein + H+ + phosphate  (cytosol)
   Genes: g.27741.CDS.570 and unknown genes and g.27741.CDS.570

4. Biotin synthase, EC 2.8.1.6
   S-Adenosyl-L-methionine + Dethiobiotin + Sulfur => Biotin + 5-Deoxyadenosine + H+ + L-methionine  (cytosol)
   Genes: 767029.3.peg.978

Genes: g.27741.CDS.85, 767029.3.peg.740, g.27741.CDS.570, 767029.3.peg.978